iML1515_bdo_production (SystemsBioinformatics/CatProductsAnalysis): Murein Recycling
Organism: Escherichia coli str. K-12 substr. MG1655
38 reactions and 40 genes.
The model file names no subsystems; reactions are grouped by the subsystem or pathway that their identifiers have in BiGG, VMH, KEGG or MetaCyc, so a group may be only a fragment of its pathway.

1. D-alanine-D-alanine dipeptidase (ALAALAD), EC 3.4.13.22
   D-Alanyl-D-alanine + H2O → 2 D-Alanine  (cytosol)
   Genes: ddpX [b1488]
   Rhea 20662, 20664; KEGG R07651; MetaNetX MNXR95675

2. Murein D,D-endopeptidase (murein5px4p) (periplasm) (MDDEP3pp)
   H2O + Two disacharide linked murein units, pentapeptide crosslinked tetrapeptide (A2pm->D-ala) (middle of chain) → Two linked disacharide pentapeptide and tetrapeptide murein units (uncrosslinked, middle of chain)  (periplasm)
   Genes: dacB [b3182] or mepA [b2328] or pbpG [b2134] or mepS [b2175] or ampH [b0376] or mepH [b1655] or mepM [b1856]
   MetaNetX MNXR101436

3. Murein D,D-endopeptidase (murein4px4px4p) (periplasm) (MDDEP4pp)
   H2O + Three disacharide linked murein units (tetrapeptide crosslinked tetrapeptide (A2pm->D-ala) & tetrapeptide corsslinked tetrapeptide (A2pm->D-ala)) (middle of chain) → Three disacharide linked murein units (tetrapeptide crosslinked tetrapeptide (A2pm->D-ala), one uncrosslinked tetrapaptide) (middle of chain)  (periplasm)
   Genes: dacB [b3182] or mepA [b2328] or pbpG [b2134] or ampH [b0376] or mepS [b2175] or mepH [b1655] or mepM [b1856]
   MetaNetX MNXR143211

4. Murein lytic transglycosylase (murein4px4p4p) (periplasm) (MLTGY4pp)
   Three disacharide linked murein units (tetrapeptide crosslinked tetrapeptide (A2pm->D-ala), one uncrosslinked tetrapaptide) (middle of chain) → N-Acetyl-D-glucosamine(anhydrous)N-Acetylmuramyl-tetrapeptide + Two disacharide linked murein units, tetrapeptide corsslinked tetrapeptide (A2pm->D-ala) (middle of chain)  (periplasm)
   Genes: slt [b4392] or mltA [b2813] or mltB [b2701] or emtA [b1193] or mltC [b2963] or mltF [b2558] or mltD [b0211] or mltG [b1097]
   MetaNetX MNXR143248

5. GlcNAc-anhMurNAc tetrapeptide transport in via proton symport (periplasm) (AGM4Pt2pp)
   N-Acetyl-D-glucosamine(anhydrous)N-Acetylmuramyl-tetrapeptide [periplasm] + H+ [periplasm] → N-Acetyl-D-glucosamine(anhydrous)N-Acetylmuramyl-tetrapeptide [cytosol] + H+ [cytosol]
   Genes: ampG [b0433]
   MetaNetX MNXR95549

6. N-Acetyl-D-glucosamine(anhydrous)N-Acetylmuramyl-tetrapeptide amidase (AGM4PA)
   N-Acetyl-D-glucosamine(anhydrous)N-Acetylmuramyl-tetrapeptide + H2O → L-alanine-D-glutamate-meso-2,6-diaminoheptanedioate-D-alanine + N-Acetyl-D-glucosamine(anhydrous)N-Acetylmuramic acid  (cytosol)
   Genes: ampD [b0110]
   MetaNetX MNXR95546

7. Tetrapeptide L,D-carboxypeptidase (4PCP)
   L-alanine-D-glutamate-meso-2,6-diaminoheptanedioate-D-alanine + H2O → L-alanine-D-glutamate-meso-2,6-diaminoheptanedioate + D-Alanine  (cytosol)
   Genes: ldcA [b1192]
   MetaNetX MNXR95049

8. L-alanyl-gamma-D-glutamyl-meso-diaminopimelate hydrolase (LADGMDH)
   L-alanine-D-glutamate-meso-2,6-diaminoheptanedioate + H2O → Meso-2,6-Diaminoheptanedioate + L-alanine-D-glutamate  (cytosol)
   Genes: mpaA [b1326]
   MetaNetX MNXR101002

9. L-alanyl-gamma-glutamate epimerase (ALAGLUE), EC 5.1.1.20
   L-alanine-D-glutamate ⇌ L-alanine-L-glutamate  (cytosol)
   Genes: ycjG [b1325]
   Rhea 28394, 28395; KEGG R10938; MetaNetX MNXR95690

10. L-alanyl-gamma-L-glutamate peptidase (LALGP), EC 3.4.13.18
   L-alanine-L-glutamate + H2O → L-Alanine + L-Glutamate  (cytosol)
   Genes: pepD [b0237]
   Rhea 29336, 29337; MetaNetX MNXR101011

11. UDP-N-acetylmuramate:L-alanyl-gamma-D-glutamyl-meso-diaminopimelate ligase (UM3PL)
   L-alanine-D-glutamate-meso-2,6-diaminoheptanedioate + ATP + UDP-N-acetylmuramate → ADP + H+ + Phosphate + UDP-N-acetylmuramoyl-L-alanyl-D-gamma-glutamyl-meso-2,6-diaminopimelate  (cytosol)
   Genes: mpl [b4233]
   MetaNetX MNXR143440

12. UDP-N-acetylmuramate:L-alanyl-gamma-D-glutamyl-meso-diaminopimelate-D-alanine ligase (UM4PL)
   L-alanine-D-glutamate-meso-2,6-diaminoheptanedioate-D-alanine + ATP + UDP-N-acetylmuramate → ADP + H+ + Phosphate + UDP-N-acetylmuramoyl-L-alanyl-D-gamma-glutamyl-meso-2,6-diaminopimelate-D-alanine  (cytosol)
   Genes: mpl [b4233]
   MetaNetX MNXR143441

13. UDP-N-acetylmuramoyl-L-alanyl-D-gamma-glutamyl-meso-2,6-diaminopimelate-D-alanine L,D-carboxypeptidase (UM4PCP)
   H2O + UDP-N-acetylmuramoyl-L-alanyl-D-gamma-glutamyl-meso-2,6-diaminopimelate-D-alanine → D-Alanine + UDP-N-acetylmuramoyl-L-alanyl-D-gamma-glutamyl-meso-2,6-diaminopimelate  (cytosol)
   Genes: ldcA [b1192]
   MetaNetX MNXR105116

14. N-Acetyl-D-glucosamine(anhydrous)N-Acetylmuramyl beta -1,4-N-acetylglucosaminidase (AGMH)
   N-Acetyl-D-glucosamine(anhydrous)N-Acetylmuramic acid + H2O → N-Acetyl-D-glucosamine + 1,6-anhydrous-N-Acetylmuramate  (cytosol)
   Genes: nagZ [b1107]
   MetaNetX MNXR95550

15. N-acetylglucosamine kinase (ACGAMK), EC 2.7.1.59
   N-Acetyl-D-glucosamine + ATP → N-Acetyl-D-glucosamine 6-phosphate + ADP + H+  (cytosol)
   Genes: nagK [b1119]
   Rhea 17420, 17418; KEGG R01201; MetaNetX MNXR95249

16. 1,6-anhydrous-N-Acetylmuramate kinase (ANHMK)
   1,6-anhydrous-N-Acetylmuramate + ATP + H2O → N-acetylmuramate 6-phosphate + ADP + H+  (cytosol)
   Genes: anmK [b1640]
   MetaNetX MNXR95840

17. N-Acetyl-D-glucosamine(anhydrous)N-Acetylmuramyl-tetrapeptide L,D-carboxypeptidase (AGM4PCP)
   N-Acetyl-D-glucosamine(anhydrous)N-Acetylmuramyl-tetrapeptide + H2O → D-Alanine + N-Acetyl-D-glucosamine(anhydrous)N-Acetylmuramyl-tripeptide  (cytosol)
   Genes: ldcA [b1192]
   MetaNetX MNXR95547

18. N-Acetyl-D-glucosamine(anhydrous)N-Acetylmuramyl-tripeptide amidase (AGM3PA)
   N-Acetyl-D-glucosamine(anhydrous)N-Acetylmuramyl-tripeptide + H2O → L-alanine-D-glutamate-meso-2,6-diaminoheptanedioate + N-Acetyl-D-glucosamine(anhydrous)N-Acetylmuramic acid  (cytosol)
   Genes: ampD [b0110]
   MetaNetX MNXR95543

19. N-Acetyl-D-glucosamine(anhydrous)N-Acetylmuramyl-tripeptide beta -1,4-N-acetylglucosaminidase (AGM3PH)
   N-Acetyl-D-glucosamine(anhydrous)N-Acetylmuramyl-tripeptide + H2O → N-Acetyl-D-glucosamine + 1,6-anhydrous-N-Acetylmuramyl-tripeptide  (cytosol)
   Genes: nagZ [b1107]
   MetaNetX MNXR95544

20. Anhydrous-N-Acetylmuramyl-tripeptide amidase (AM3PA)
   1,6-anhydrous-N-Acetylmuramyl-tripeptide + H2O → L-alanine-D-glutamate-meso-2,6-diaminoheptanedioate + 1,6-anhydrous-N-Acetylmuramate  (cytosol)
   Genes: ampD [b0110]
   MetaNetX MNXR95792

21. N-Acetyl-D-glucosamine(anhydrous)N-Acetylmuramyl-tetrapeptide beta -1,4-N-acetylglucosaminidase (AGM4PH)
   N-Acetyl-D-glucosamine(anhydrous)N-Acetylmuramyl-tetrapeptide + H2O → N-Acetyl-D-glucosamine + 1,6-anhydrous-N-Acetylmuramyl-tetrapeptide  (cytosol)
   Genes: nagZ [b1107]
   MetaNetX MNXR95548

22. Anhydrous-N-Acetylmuramyl-tetrapeptide L,D-carboxypeptidase (AM4PCP)
   1,6-anhydrous-N-Acetylmuramyl-tetrapeptide + H2O → D-Alanine + 1,6-anhydrous-N-Acetylmuramyl-tripeptide  (cytosol)
   Genes: ldcA [b1192]
   MetaNetX MNXR95794

23. Anhydrous-N-Acetylmuramyl-tetrapeptide amidase (AM4PA)
   1,6-anhydrous-N-Acetylmuramyl-tetrapeptide + H2O → L-alanine-D-glutamate-meso-2,6-diaminoheptanedioate-D-alanine + 1,6-anhydrous-N-Acetylmuramate  (cytosol)
   Genes: ampD [b0110]
   MetaNetX MNXR95793

24. N-Acetyl-D-glucosamine(anhydrous)N-Acetylmuramyl-tetrapeptide amidase (periplasm) (AGM4PApp)
   N-Acetyl-D-glucosamine(anhydrous)N-Acetylmuramyl-tetrapeptide + H2O → L-alanine-D-glutamate-meso-2,6-diaminoheptanedioate-D-alanine + N-Acetyl-D-glucosamine(anhydrous)N-Acetylmuramic acid  (periplasm)
   Genes: amiC [b2817] or amiB [b4169] or amiA [b2435] or amiD [b0867]
   MetaNetX MNXR95546

25. Tetrapeptide (LalaDgluMdapDala) transport via ABC system (periplasm) (4PEPTabcpp)
   L-alanine-D-glutamate-meso-2,6-diaminoheptanedioate-D-alanine [periplasm] + ATP [cytosol] + H2O [cytosol] → L-alanine-D-glutamate-meso-2,6-diaminoheptanedioate-D-alanine [cytosol] + ADP [cytosol] + H+ [cytosol] + Phosphate [cytosol]
   Genes: (oppA [b1243] and oppF [b1247] and oppB [b1244] and oppC [b1245] and oppD [b1246]) or (yejA [b2177] and yejF [b2180] and yejB [b2178] and yejE [b2179])
   MetaNetX MNXR95050

26. Tetrapeptide L,D-carboxypeptidase (periplasm) (4PCPpp)
   L-alanine-D-glutamate-meso-2,6-diaminoheptanedioate-D-alanine + H2O → L-alanine-D-glutamate-meso-2,6-diaminoheptanedioate + D-Alanine  (periplasm)
   Genes: mepS [b2175]
   MetaNetX MNXR95049

27. Tripeptide (LalaDgluMdap) transport via ABC system (periplasm) (3PEPTabcpp)
   L-alanine-D-glutamate-meso-2,6-diaminoheptanedioate [periplasm] + ATP [cytosol] + H2O [cytosol] → L-alanine-D-glutamate-meso-2,6-diaminoheptanedioate [cytosol] + ADP [cytosol] + H+ [cytosol] + Phosphate [cytosol]
   Genes: (oppC [b1245] and oppF [b1247] and oppB [b1244] and mppA [b1329] and oppD [b1246]) or (yejA [b2177] and yejF [b2180] and yejB [b2178] and yejE [b2179]) or (oppC [b1245] and oppF [b1247] and oppD [b1246] and oppB [b1244] and oppA [b1243])
   MetaNetX MNXR94970

28. GlcNAc-anhMurNAc transport in via proton symport (periplasm) (AGMt2pp)
   N-Acetyl-D-glucosamine(anhydrous)N-Acetylmuramic acid [periplasm] + H+ [periplasm] → N-Acetyl-D-glucosamine(anhydrous)N-Acetylmuramic acid [cytosol] + H+ [cytosol]
   Genes: ampG [b0433]
   MetaNetX MNXR95555

29. N-Acetyl-D-glucosamine(anhydrous)N-Acetylmuramyl-tetrapeptide L,D-carboxypeptidase (periplasmic) (AGM4PCPpp)
   N-Acetyl-D-glucosamine(anhydrous)N-Acetylmuramyl-tetrapeptide + H2O → D-Alanine + N-Acetyl-D-glucosamine(anhydrous)N-Acetylmuramyl-tripeptide  (periplasm)
   Genes: mepS [b2175]
   MetaNetX MNXR95547

30. GlcNAc-anhMurNAc tripeptide transport in via proton symport (periplasm) (AGM3Pt2pp)
   N-Acetyl-D-glucosamine(anhydrous)N-Acetylmuramyl-tripeptide [periplasm] + H+ [periplasm] → N-Acetyl-D-glucosamine(anhydrous)N-Acetylmuramyl-tripeptide [cytosol] + H+ [cytosol]
   Genes: ampG [b0433]
   MetaNetX MNXR95545

31. N-Acetyl-D-glucosamine(anhydrous)N-Acetylmuramyl-tripeptide amidase (periplasm) (AGM3PApp)
   N-Acetyl-D-glucosamine(anhydrous)N-Acetylmuramyl-tripeptide + H2O → L-alanine-D-glutamate-meso-2,6-diaminoheptanedioate + N-Acetyl-D-glucosamine(anhydrous)N-Acetylmuramic acid  (periplasm)
   Genes: amiB [b4169] or amiA [b2435] or amiC [b2817] or amiD [b0867]
   MetaNetX MNXR95543

32. Murein D,D-endopeptidase (murein4px4p) (periplasm) (MDDEP1pp)
   H2O + Two disacharide linked murein units, tetrapeptide corsslinked tetrapeptide (A2pm->D-ala) (middle of chain) → Two linked disacharide tetrapeptide murein units (uncrosslinked, middle of chain)  (periplasm)
   Genes: dacB [b3182] or mepA [b2328] or pbpG [b2134] or mepH [b1655] or mepM [b1856] or mepS [b2175] or ampH [b0376]
   MetaNetX MNXR143210

33. Murein lytic transglycosylase (murein4p4p) (periplasm) (MLTGY1pp)
   Two linked disacharide tetrapeptide murein units (uncrosslinked, middle of chain) → 2 N-Acetyl-D-glucosamine(anhydrous)N-Acetylmuramyl-tetrapeptide  (periplasm)
   Genes: mltC [b2963] or slt [b4392] or mltA [b2813] or mltB [b2701] or emtA [b1193] or mltF [b2558] or mltD [b0211] or mltG [b1097]
   MetaNetX MNXR143245

34. Murein D,D-endopeptidase (murein3px4p) (periplasm) (MDDEP2pp)
   H2O + Two disacharide linked murein units, tripeptide crosslinked tetrapeptide (A2pm->D-ala) (middle of chain) → Two linked disacharide tetrapeptide and tripeptide murein units (uncrosslinked, middle of chain)  (periplasm)
   Genes: dacB [b3182] or mepA [b2328] or pbpG [b2134] or mepH [b1655] or mepM [b1856] or mepS [b2175] or ampH [b0376]
   MetaNetX MNXR101435

35. Murein lytic transglycosylase (murein4p3p) (periplasm) (MLTGY2pp)
   Two linked disacharide tetrapeptide and tripeptide murein units (uncrosslinked, middle of chain) → N-Acetyl-D-glucosamine(anhydrous)N-Acetylmuramyl-tripeptide + N-Acetyl-D-glucosamine(anhydrous)N-Acetylmuramyl-tetrapeptide  (periplasm)
   Genes: mltC [b2963] or slt [b4392] or mltA [b2813] or mltB [b2701] or emtA [b1193] or mltF [b2558] or mltD [b0211] or mltG [b1097]
   MetaNetX MNXR143246

36. Murein L,D-endopeptidase (murein3px3p) (periplasm) (MLDEP1pp)
   H2O + Two disacharide linked murein units, tripeptide crosslinked tripeptide (A2pm->A2pm) (middle of chain) → Two linked disacharide tripeptide murein units (uncrosslinked, middle of chain)  (periplasm)
   Genes: mepA [b2328]
   MetaNetX MNXR143242

37. Murein lytic transglycosylase (murein3p3p) (periplasm) (MLTGY3pp)
   Two linked disacharide tripeptide murein units (uncrosslinked, middle of chain) → 2 N-Acetyl-D-glucosamine(anhydrous)N-Acetylmuramyl-tripeptide  (periplasm)
   Genes: slt [b4392] or mltA [b2813] or mltB [b2701] or emtA [b1193] or mltC [b2963] or mltF [b2558] or mltD [b0211] or mltG [b1097]
   MetaNetX MNXR143247

38. Murein L,D-endopeptidase (murein5px3p) (periplasm) (MLDEP2pp)
   H2O + Two disacharide linked murein units, pentapeptide corsslinked tripeptide (A2pm->A2pm) (middle of chain) → Two linked disacharide pentapeptide and tripeptide murein units (uncrosslinked, middle of chain)  (periplasm)
   Genes: mepA [b2328]
   MetaNetX MNXR143243